One subsystem of Path2Models BMID000000140968, a genome-scale metabolic model of Escherichia coli (strain 55989 / EAEC): 38 reactions and 48 genes.
The model assigns no subsystems; reactions are grouped by the KEGG pathway of their KEGG reaction, so a group may be only a fragment of its pathway. Arrows are two-way because the pipeline did not curate directions.

1. ATP:L-aspartate 4-phosphotransferase, EC 2.7.2.4
   ATP + L-aspartate(1-) ⇌ 4-phosphonato-L-aspartic acid(2-) + ADP  (intracellular)
   Genes: EC55989_0002 or EC55989_4422 or EC55989_4512 or MetaCyc_GJOM_4585_MONOMER

2. L-Aspartate-4-semialdehyde:NADP+ oxidoreductase (phosphorylating), EC 1.2.1.11
   H(+) + 4-phosphonato-L-aspartic acid(2-) + NADPH ⇌ L-aspartate 4-semialdehyde + NADP(+) + phosphate  (intracellular)
   Genes: EC55989_3843 or MetaCyc_GJOM_3916_MONOMER

3. L-Homoserine:NAD+ oxidoreductase, EC 1.1.1.3
   H(+) + NADH(2-) + L-aspartate 4-semialdehyde ⇌ L-homoserine zwitterion + NAD(+)  (intracellular)
   Genes: EC55989_0002 or EC55989_4422

4. L-homoserine:NADP+ oxidoreductase, EC 1.1.1.3
   H(+) + L-aspartate 4-semialdehyde + NADPH ⇌ L-homoserine zwitterion + NADP(+)  (intracellular)
   Genes: EC55989_0002 or EC55989_4422 or MetaCyc_GJOM_2_MONOMER or MetaCyc_GJOM_4494_MONOMER

5. Succinyl-CoA:L-homoserine O-succinyltransferase, EC 2.3.1.46
   CoA + O-succinyl-L-homoserinate(1-) ⇌ L-homoserine zwitterion + succinyl-CoA(5-)  (intracellular)
   Genes: EC55989_4498

6. Methylthioadenosine methylthioribohydrolase, EC 3.2.2.16, 3.2.2.9
   adenine + 5-S-methyl-5-thio-alpha-D-ribofuranose ⇌ 5'-S-methyl-5'-thioadenosine + H2O  (intracellular)
   Genes: EC55989_0154 or MetaCyc_GJOM_157_MONOMER

7. S-adenosylmethioninamine:putrescine 3-aminopropyltransferase, EC 2.5.1.16
   H(+) + spermidine(3+) + 5'-S-methyl-5'-thioadenosine ⇌ putrescine + S-adenosylmethioninaminium  (intracellular)
   Genes: EC55989_0114 or MetaCyc_GJOM_119_MONOMER

8. S-adenosyl-L-methionine carboxy-lyase [(5-deoxy-5-adenosyl)(3-aminopropyl)methylsulfonium-forming], EC 4.1.1.50
   H(+) + S-adenosyl-L-methionine ⇌ CO(2) + S-adenosylmethioninaminium  (intracellular)
   Genes: EC55989_0113 or MetaCyc_GJOM_118_MONOMER

9. S-adenosylmethioninamine:spermidine 3-aminopropyltransferase, EC 2.5.1.16, 2.5.1.22
   H(+) + 5'-S-methyl-5'-thioadenosine + spermine(4+) ⇌ spermidine(3+) + S-adenosylmethioninaminium  (intracellular)
   Genes: EC55989_0114

10. L-cystathionine L-homocysteine-lyase (deaminating; pyruvate-forming), EC 4.4.1.8
   H2O + L-cystathionine dizwitterion ⇌ homocysteine zwitterion + NH4(+) + pyruvate  (intracellular)
   Genes: EC55989_1789 or EC55989_3425 or MetaCyc_GJOM_1822_MONOMER or MetaCyc_GJOM_3494_MONOMER

11. 5-Methyltetrahydrofolate:L-homocysteine S-methyltransferase, EC 2.1.1.13, 2.1.1.14
   L-methionine zwitterion + (6S)-5,6,7,8-tetrahydrofolate ⇌ homocysteine zwitterion + 5-methyltetrahydrofolate(2-)  (intracellular)
   Genes: EC55989_4504 or EC55989_4306 or MetaCyc_GJOM_4577_MONOMER

12. 5-Methyltetrahydropteroyltri-L-glutamate:L-homocysteine S-methyltransferase, EC 2.1.1.14
   homocysteine zwitterion + 5-methyltetrahydropteroyltri-L-glutamate(4-) ⇌ tetrahydropteroyltri-L-glutamate(4-) + L-methionine zwitterion  (intracellular)
   Genes: EC55989_4306 or EC55989_4504 or MetaCyc_GJOM_4379_MONOMER

13. R07396, EC 2.6.1.2, 2.6.1.42, 2.6.1.5, 2.6.1.57, 2.6.1.6, 2.6.1.73
   4-methylthio-2-oxobutanoate + L-glutamate ⇌ 2-oxoglutarate + L-methionine zwitterion  (intracellular)
   Genes: EC55989_4547

14. L-cysteate:2-oxoglutarate aminotransferase, EC 2.6.1.1
   2-oxoglutarate + L-cysteate(1-) ⇌ 3-sulfonatopyruvate(2-) + L-glutamate  (intracellular)
   Genes: EC55989_0977 or MetaCyc_GJOM_994_MONOMER

15. 3-sulfino-L-alanine:2-oxoglutarate aminotransferase, EC 2.6.1.-, 2.6.1.1
   2-oxoglutarate + 3-sulfino-L-alanine ⇌ 3-sulfinyl-pyruvate + L-glutamate  (intracellular)
   Genes: EC55989_0977

16. L-Cysteine:2-oxoglutarate aminotransferase, EC 2.6.1.1, 2.6.1.3
   2-oxoglutarate + L-cysteine zwitterion ⇌ 3-mercaptopyruvate + L-glutamate  (intracellular)
   Genes: EC55989_0977

17. 3-Mercaptopyruvate:cyanide sulfurtransferase, EC 2.8.1.2
   pyruvate + trioxidosulfanidosulfate(1-) ⇌ 3-mercaptopyruvate + HSO(3)(-)  (intracellular)
   Genes: EC55989_1925 or EC55989_2806

18. L-cysteine:2-oxoglutarate aminotransferase, EC 2.6.1.1
   2-oxoglutarate + L-cysteine zwitterion ⇌ 3-mercaptopyruvate + glutamate(1-)  (intracellular)
   Genes: EC55989_0977

19. O-acetyl-L-homoserine acetate-lyase (L-homocysteine forming), EC 2.5.1.49
   H(+) + thioredoxin + trioxidosulfanidosulfate(1-) + O-acetyl-L-homoserine zwitterion ⇌ homocysteine zwitterion + thioredoxin disulfide + acetate + HSO(3)(-)  (intracellular)
   Genes: EC55989_4421

20. O3-acetyl-L-serine:hydrogen-sulfide 2-amino-2-carboxyethyltransferase, EC 2.5.1.47, 2.5.1.49, 2.5.1.65, 4.2.99.8
   acetate + L-cysteine zwitterion ⇌ O-acetyl-L-serine zwitterion + hydrogen sulfide  (intracellular)
   Genes: EC55989_2704 or EC55989_2710 or MetaCyc_GJOM_2758_MONOMER or MetaCyc_GJOM_2764_MONOMER

21. acetyl-CoA:L-serine O-acetyltransferase, EC 2.3.1.30
   CoA + O-acetyl-L-serine zwitterion ⇌ acetyl-CoA(4-) + L-serine  (intracellular)
   Genes: EC55989_4074 or MetaCyc_GJOM_2161_MONOMER or MetaCyc_GJOM_4143_MONOMER

22. L-Serine hydro-lyase, EC 4.3.1.17
   2-aminoacrylic acid + H2O ⇌ L-serine  (intracellular)
   Genes: EC55989_1987 or EC55989_3076 or EC55989_3529

23. O3-Acetyl-L-serine acetate-lyase (adding hydrogen sulfide), EC 2.5.1.47, 2.5.1.48
   H(+) + S-sulfo-L-cysteine + acetate ⇌ trioxidosulfanidosulfate(1-) + O-acetyl-L-serine zwitterion  (intracellular)
   Genes: EC55989_2710 or MetaCyc_GJOM_2758_MONOMER or MetaCyc_GJOM_2764_MONOMER

24. O4-succinyl-L-homoserine:hydrogen sulfide S-(3-amino-3-carboxypropyl)transferase, EC 2.5.1.-, 2.5.1.48, 4.2.99.9
   O-succinyl-L-homoserinate(1-) + hydrogen sulfide ⇌ homocysteine zwitterion + succinate(2-)  (intracellular)
   Genes: EC55989_4421

25. S-(5-deoxy-D-ribos-5-yl)-L-homocysteine homocysteine-lyase [(4S)-4,5-dihydroxypentan-2,3-dione-forming], EC 4.4.1.21
   homocysteine zwitterion + (S)-4,5-dihydroxypentane-2,3-dione ⇌ S-(5-deoxy-D-ribos-5-yl)-L-homocysteine zwitterion  (intracellular)
   Genes: EC55989_2954 or MetaCyc_GJOM_3014_MONOMER

26. S-Adenosyl-L-homocysteine homocysteinylribohydrolase, EC 3.2.2.9
   adenine + S-(5-deoxy-D-ribos-5-yl)-L-homocysteine zwitterion ⇌ S-adenosyl-L-homocysteine + H2O  (intracellular)
   Genes: EC55989_0154 or MetaCyc_GJOM_157_MONOMER

27. S-Adenosyl-L-methionine:DNA (cytosine-5-)-methyltransferase, EC 2.1.1.37
   H(+) + a DNA 5-methylcytosine + S-adenosyl-L-homocysteine ⇌ DNA-Cytosines + S-adenosyl-L-methionine  (intracellular)
   Genes: EC55989_2182 or MetaCyc_GJOM_2225_MONOMER

28. ATP:L-methionine S-adenosyltransferase, EC 2.5.1.6
   H2O + ATP + L-methionine zwitterion ⇌ diphosphate(3-) + S-adenosyl-L-methionine + phosphate  (intracellular)
   Genes: EC55989_3235 or MetaCyc_GJOM_3305_MONOMER

29. S-Adenosyl-L-methionine:L-homocysteine S-methyltransferase, EC 2.1.1.-, 2.1.1.10
   H(+) + S-adenosyl-L-homocysteine + L-methionine zwitterion ⇌ homocysteine zwitterion + S-adenosyl-L-methionine  (intracellular)
   Genes: EC55989_4306 or EC55989_4504

30. Trimethylaminoacetate:L-homosysteine S-methyltransferase, EC 2.1.1.5
   homocysteine zwitterion + betaine ⇌ N,N-dimethylglycine zwitterion + L-methionine zwitterion  (intracellular)
   Genes: EC55989_4306 or EC55989_4504

31. L-Methionine:oxygen oxidoreductase (deaminating), EC 1.4.3.2
   H2O + dioxygen + L-methionine zwitterion ⇌ NH4(+) + hydrogen peroxide + 4-methylthio-2-oxobutanoate  (intracellular)
   Genes: EC55989_4547

32. L-Cystine L-Cysteine-lyase (deaminating), EC 4.4.1.1, 4.4.1.8
   H2O + L-cystine zwitterion ⇌ NH4(+) + pyruvate + 3-disulfanyl-L-alanine zwitterion  (intracellular)
   Genes: EC55989_1789 or EC55989_3425

33. D-cysteine sulfide-lyase (deaminating; pyruvate-forming), EC 4.4.1.15
   H2O + D-cysteine zwitterion ⇌ H(+) + NH4(+) + pyruvate + hydrogen sulfide  (intracellular)
   Genes: EC55989_2140 or MetaCyc_GJOM_2181_MONOMER

34. L-Cysteine hydrogen-sulfide-lyase (deaminating; pyruvate-forming), EC 4.1.99.1, 4.4.1.1, 4.4.1.8
   H2O + L-cysteine zwitterion ⇌ H(+) + NH4(+) + pyruvate + hydrogen sulfide  (intracellular)
   Genes: EC55989_1789 or EC55989_3425

35. O-acetyl-L-homoserine:hydrogen sulfide S-(3-amino-3-carboxypropyl)transferase, EC 2.5.1.49, 4.2.99.10, 4.2.99.8
   O-acetyl-L-homoserine zwitterion + hydrogen sulfide ⇌ homocysteine zwitterion + acetate  (intracellular)
   Genes: EC55989_4421

36. O-Acetyl-L-homoserine succinate-lyase (adding cysteine), EC 2.5.1.48, 2.5.1.49, 4.2.99.9
   H(+) + acetate + L-cystathionine dizwitterion ⇌ L-cysteine zwitterion + O-acetyl-L-homoserine zwitterion  (intracellular)
   Genes: EC55989_4421

37. O-Succinyl-L-homoserine succinate-lyase (adding cysteine), EC 2.5.1.48, 4.2.99.9
   H(+) + succinate(2-) + L-cystathionine dizwitterion ⇌ L-cysteine zwitterion + O-succinyl-L-homoserinate(1-)  (intracellular)
   Genes: EC55989_4421 or MetaCyc_GJOM_4493_MONOMER

38. O-Succinyl-L-homoserine succinate-lyase (deaminating; 2-oxobutanoate-forming), EC 2.5.1.48, 4.2.99.9
   H(+) + H2O + O-succinyl-L-homoserinate(1-) ⇌ 2 H(+) + NH4(+) + 2-oxobutanoate + succinate(2-)  (intracellular)
   Genes: EC55989_4421 or MetaCyc_GJOM_4493_MONOMER

Subsystem: Cysteine and methionine metabolism